Purine metabolism in Terriglobus saanensis SP1PR4
Subsystem of KBase model GCF_000179915.2, a genome-scale metabolic model of Terriglobus saanensis SP1PR4. It holds 47 reactions and 37 genes.
The model file names no subsystems; reactions are grouped by the subsystem or pathway that their identifiers have in BiGG, VMH, KEGG or MetaCyc, so a group may be only a fragment of its pathway.

- H2O + Guanosine 3',5'-bis(diphosphate) → PPi + GDP in the cytosol. guanosine-3',5'-bis(diphosphate) 3'-diphosphohydrolase (EC 3.1.7.2), encoded by ACIPR4_RS02105.
- ATP + AMP + H+ ⇌ 2 ADP in the cytosol. ATP:AMP phosphotransferase (EC 2.7.4.3), encoded by ACIPR4_RS15995.
- H+ + 5'-Phosphoribosyl-4-carboxy-5-aminoimidazole → CO2 + AIR in the cytosol. 1-(5-Phospho-D-ribosyl)-5-amino-4-imidazolecarboxylate carboxy-lyase (EC 4.1.1.21), encoded by (ACIPR4_RS00405 and ACIPR4_RS00400) or ACIPR4_RS00400 or ACIPR4_RS00405.
- ATP + 5'-Phosphoribosylformylglycinamidine ⇌ ADP + Phosphate + H+ + AIR in the cytosol. 2-(Formamido)-N1-(5-phosphoribosyl)acetamidine cyclo-ligase (ADP-forming) (EC 6.3.3.1), encoded by ACIPR4_RS02505.
- 5-Hydroxy-2-oxo-4-ureido-2,5-dihydro-1H-imidazole-5-carboxylate → CO2 + (R)-Allantoin in the cytosol. rxn04457, no gene assigned.
- ATP + GDP ⇌ ADP + GTP in the cytosol. ATP:GDP phosphotransferase (EC 2.7.4.6), encoded by ACIPR4_RS15645.
- ATP + H+ + dGMP ⇌ ADP + dGDP in the cytosol. ATP:(d)GMP phosphotransferase (EC 2.7.4.12, 2.7.4.8), encoded by ACIPR4_RS06550.
- ATP + dGDP ⇌ ADP + dGTP in the cytosol. ATP:dGDP phosphotransferase (EC 2.7.4.6), encoded by ACIPR4_RS15645.
- Phosphate + Guanosine ⇌ Guanine + Ribose 1-phosphate in the cytosol. guanosine:phosphate alpha-D-ribosyltransferase (EC 2.4.2.1, 2.4.2.15), encoded by ACIPR4_RS03225.
- PRPP + Guanine → PPi + H+ + GMP in the cytosol. GMP:diphosphate 5-phospho-alpha-D-ribosyltransferase (EC 2.4.2.22, 2.4.2.7, 2.4.2.8), encoded by ACIPR4_RS09365.
- ATP + H+ + GMP ⇌ ADP + GDP in the cytosol. ATP:GMP phosphotransferase (EC 2.7.4.8), encoded by ACIPR4_RS06550.
- Phosphate + Deoxyguanosine ⇌ Guanine + deoxyribose-1-phosphate in the cytosol. Deoxyguanosine:orthophosphate ribosyltransferase (EC 2.4.2.1, 2.4.2.4), encoded by ACIPR4_RS03225.
- H2O + H+ + Guanine → NH3 + XAN in the cytosol. Guanine aminohydrolase (EC 3.5.4.3), encoded by ACIPR4_RS17300.
- H2O + NAD + HYXN ⇌ NADH + H+ + XAN in the cytosol. hypoxanthine:NAD+ oxidoreductase (EC 1.17.1.4), encoded by ACIPR4_RS09820.
- H2O + NAD + XAN → NADH + H+ + Urate in the cytosol. xanthine:NAD+ oxidoreductase (EC 1.1.1.204, 1.17.1.4), encoded by ACIPR4_RS09820.
- H2O + O2 + Urate ⇌ H2O2 + 5-Hydroxyisourate in the cytosol. Urate:oxygen oxidoreductase (EC 1.7.3.3), encoded by ACIPR4_RS17310.
- PRPP + XAN → PPi + H+ + XMP in the cytosol. XMP:pyrophosphate phosphoribosyltransferase (EC 2.4.2.22, 2.4.2.8), encoded by ACIPR4_RS09365.
- H2O + ATP + L-Glutamine + XMP → PPi + AMP + L-Glutamate + 3 H+ + GMP in the cytosol. Xanthosine-5'-phosphate:L-glutamine amido-ligase (AMP-forming) (EC 6.3.5.2), encoded by ACIPR4_RS15480.
- H2O + NAD + IMP ⇌ NADH + H+ + XMP in the cytosol. IMP:NAD+ oxidoreductase (EC 1.1.1.205), encoded by ACIPR4_RS15870.
- Phosphate + Xanthosine ⇌ XAN + Ribose 1-phosphate in the cytosol. Xanthosine:orthophosphate ribosyltransferase (EC 2.4.2.-, 2.4.2.1), encoded by ACIPR4_RS03225.
- Phosphate + Inosine ⇌ HYXN + Ribose 1-phosphate in the cytosol. inosine:phosphate alpha-D-ribosyltransferase (EC 2.4.2.1, 2.4.2.15), encoded by ACIPR4_RS03225.
- PRPP + HYXN → PPi + H+ + IMP in the cytosol. IMP:diphosphate phospho-D-ribosyltransferase (EC 2.4.2.8), encoded by ACIPR4_RS09365.
- GTP + L-Aspartate + IMP → Phosphate + GDP + 2 H+ + Adenylosuccinate in the cytosol. IMP:L-aspartate ligase (GDP-forming) (EC 6.3.4.4), encoded by ACIPR4_RS17025.
- Adenylosuccinate ⇌ AMP + Fumarate in the cytosol. N6-(1,2-dicarboxyethyl)AMP AMP-lyase (fumarate-forming) (EC 4.3.2.2), encoded by ACIPR4_RS08865.
- SAICAR ⇌ H+ + Fumarate + AICAR in the cytosol. 1-(5'-Phosphoribosyl)-5-amino-4-(N-succinocarboxamide)-imidazole AMP-lyase (EC 4.3.2.2), encoded by ACIPR4_RS08865.
- 10-Formyltetrahydrofolate + AICAR ⇌ Tetrahydrofolate + FAICAR in the cytosol. 10-Formyltetrahydrofolate:5'-phosphoribosyl-5-amino-4-imidazolecarboxamide formyltransferase (EC 2.1.2.3), encoded by ACIPR4_RS04770.
- 10-Formyltetrahydrofolate + GAR ⇌ H+ + Tetrahydrofolate + N-Formyl-GAR in the cytosol. 10-Formyltetrahydrofolate:5'-phosphoribosylglycinamide formyltransferase (EC 2.1.2.2), encoded by ACIPR4_RS02500.
- H2O + ATP + L-Glutamine + N-Formyl-GAR → ADP + Phosphate + L-Glutamate + H+ + 5'-Phosphoribosylformylglycinamidine in the cytosol. 5'-Phosphoribosylformylglycinamide:L-glutamine amido-ligase (ADP-forming) (EC 6.3.5.3), encoded by ACIPR4_RS18980 and ACIPR4_RS16785 and ACIPR4_RS10910.
- H2O + IMP ⇌ FAICAR in the cytosol. IMP 1,2-hydrolase (decyclizing) (EC 2.1.2.3, 3.5.4.10), encoded by ACIPR4_RS04770.
- Phosphate + Deoxyinosine ⇌ HYXN + deoxyribose-1-phosphate in the cytosol. Deoxyinosine:orthophosphate ribosyltransferase (EC 2.4.2.1, 2.4.2.4), encoded by ACIPR4_RS03225.
- Phosphate + Deoxyadenosine ⇌ Adenine + deoxyribose-1-phosphate in the cytosol. Deoxyadenosine:orthophosphate ribosyltransferase (EC 2.4.2.1), encoded by ACIPR4_RS03225.
- PRPP + Adenine → PPi + AMP + H+ in the cytosol. AMP:diphosphate phospho-D-ribosyltransferase (EC 2.4.2.7, 2.4.2.8), encoded by ACIPR4_RS06260.
- Phosphate + Adenosine ⇌ Adenine + Ribose 1-phosphate in the cytosol. Adenosine:phosphate alpha-D-ribosyltransferase (EC 2.4.2.1), encoded by ACIPR4_RS03225.
- ATP + L-Aspartate + 5'-Phosphoribosyl-4-carboxy-5-aminoimidazole → ADP + Phosphate + H+ + SAICAR in the cytosol. 1-(5-Phosphoribosyl)-5-amino-4-carboxyimidazole:L-aspartate ligase (ADP-forming) (EC 6.3.2.6), encoded by ACIPR4_RS12425.
- ATP + IDP ⇌ ADP + ITP in the cytosol. ATP:IDP phosphotransferase (EC 2.7.4.6), encoded by ACIPR4_RS15645.
- H2O + ADPribose → AMP + 2 H+ + ribose-5-phosphate in the cytosol. ADPribose ribophosphohydrolase (EC 3.6.1.-, 3.6.1.13, 3.6.1.21), encoded by ACIPR4_RS03925 and ACIPR4_RS14855.
- ADP + trdrd → H2O + dADP + trdox in the cytosol. 2'-Deoxyadenosine 5'-diphosphate:oxidized-thioredoxin 2'-oxidoreductase (EC 1.17.4.1), encoded by ACIPR4_RS10295 or ACIPR4_RS10300.
- ATP + H+ + dAMP ⇌ ADP + dADP in the cytosol. ATP:dAMP phosphotransferase (EC 2.7.4.11, 2.7.4.3), encoded by ACIPR4_RS15995.
- ATP + dADP ⇌ ADP + dATP in the cytosol. ATP:dADP phosphotransferase (EC 2.7.4.6), encoded by ACIPR4_RS15645.
- ATP + Sulfate ⇌ PPi + APS in the cytosol. ATP:sulfate adenylyltransferase (EC 2.7.7.4), encoded by ACIPR4_RS18120 or ACIPR4_RS18125.
- ATP + GTP ⇌ AMP + 2 H+ + Guanosine 5'-triphosphate,3'-diphosphate in the cytosol. ATP:GTP 3'-diphosphotransferase (EC 2.7.6.5), encoded by ACIPR4_RS02105.
- ATP → PPi + H+ + cAMP in the cytosol. ATP diphosphate-lyase (cyclizing; 3',5'-cyclic-AMP-forming) (EC 4.6.1.1), encoded by (ACIPR4_RS09420 and ACIPR4_RS05130 and ACIPR4_RS12030 and ACIPR4_RS01690 and ACIPR4_RS01035) or (ACIPR4_RS09420 and ACIPR4_RS05130 and ACIPR4_RS12030 and ACIPR4_RS01690 and ACIPR4_RS01035).
- GDP + trdrd → H2O + dGDP + trdox in the cytosol. 2'-Deoxyguanosine 5'-diphosphate:oxidized-thioredoxin 2'-oxidoreductase (EC 1.17.4.1), encoded by ACIPR4_RS10295 or ACIPR4_RS10300.
- H2O + H+ + Deoxyadenosine → NH3 + Deoxyinosine in the cytosol. Deoxyadenosine aminohydrolase (EC 3.5.4.4), encoded by ACIPR4_RS18835 and ACIPR4_RS18535.
- H2O + H+ + Adenosine → NH3 + Inosine in the cytosol. Adenosine aminohydrolase (EC 3.5.4.4), encoded by ACIPR4_RS18835 and ACIPR4_RS18535.
- H2O + L-Glutamine + PRPP → PPi + L-Glutamate + H+ + 5-Phosphoribosylamine in the cytosol. 5-phosphoribosylamine:diphosphate phospho-alpha-D-ribosyltransferase (glutamate-amidating) (EC 2.4.2.14), no gene assigned.
- ATP + Glycine + 5-Phosphoribosylamine → ADP + Phosphate + H+ + GAR in the cytosol. 5-Phospho-D-ribosylamine:glycine ligase (ADP-forming) (EC 6.3.4.13), encoded by ACIPR4_RS19010.